Staphylococcus_aureus_subsp._aureus_N315_GCF_000009645.1 (wupeng1998/PEAR): Histidine metabolism
Organism: Staphylococcus aureus subsp. aureus N315
12 reactions and 14 genes.
The model file names no subsystems; reactions are grouped by the subsystem or pathway that their identifiers have in BiGG, VMH, KEGG or MetaCyc, so a group may be only a fragment of its pathway.

1. 1-(5-phosphoribosyl)-5-[(5-phosphoribosylamino)methylideneamino)imidazole-4-carboxamide isomerase, EC 5.3.1.16
   1-(5-Phosphoribosyl)-5-[(5-phosphoribosylamino)methylideneamino]imidazole-4-carboxamide ⇌ 5-[(5-phospho-1-deoxyribulos-1-ylamino)methylideneamino]-1-(5-phosphoribosyl)imidazole-4-carboxamide  (cytosol)
   Genes: WP_000571742.1

2. Imidazole-glycerol-3-phosphate synthase, EC 2.4.2.-, 4.1.3.-, 4.3.2.10
   L-Glutamine + 5-[(5-phospho-1-deoxyribulos-1-ylamino)methylideneamino]-1-(5-phosphoribosyl)imidazole-4-carboxamide → 5-Amino-1-(5-Phospho-D-ribosyl)imidazole-4-carboxamide + D-erythro-1-(Imidazol-4-yl)glycerol 3-phosphate + L-Glutamate + H+  (cytosol)
   Genes: WP_000635623.1

3. Imidazoleglycerol-phosphate dehydratase, EC 3.1.3.15, 4.2.1.19
   D-erythro-1-(Imidazol-4-yl)glycerol 3-phosphate → H2O + 3-(Imidazol-4-yl)-2-oxopropyl phosphate  (cytosol)
   Genes: WP_000640266.1

4. Histidinol-phosphate transaminase, EC 2.6.1.9
   L-Glutamate + 3-(Imidazol-4-yl)-2-oxopropyl phosphate → 2-Oxoglutarate + L-Histidinol phosphate  (cytosol)
   Genes: (WP_000635623.1 and WP_000639184.1) or (WP_000639184.1 and WP_000663030.1)

5. Histidinol-phosphatase, EC 3.1.3.15, 4.2.1.19
   H2O + L-Histidinol phosphate → L-Histidinol + Phosphate  (cytosol)
   Genes: WP_000161938.1

6. Histidinol dehydrogenase, EC 1.1.1.23
   1198 H2O + 1198 L-Histidinol + 2396 NAD+ → 3594 H+ + 1198 L-Histidine + 2396 NADH  (cytosol)
   Genes: WP_000930649.1

7. Histidase r, EC 4.3.1.3
   L-Histidine → Ammonium + Urocanate  (cytosol)
   Genes: WP_000177465.1

8. Urocanase, EC 4.2.1.49
   H2O + Urocanate → 4-Imidazolone-5-propanoate  (cytosol)
   Genes: WP_001226823.1

9. Imidazolonepropionase, EC 3.5.2.7
   4-Imidazolone-5-propanoate + H2O → N-Formimidoyl-L-glutamate + H+  (cytosol)
   Genes: WP_000998753.1

10. Formimidoylglutamase, EC 3.5.3.8
   N-Formimidoyl-L-glutamate + H2O + H+ → Formamide + L-Glutamate  (cytosol)
   Genes: WP_000277968.1

11. Phosphoribosylpyrophosphate synthetase, EC 2.7.6.1
   ATP + Alpha-D-Ribose 5-phosphate ⇌ AMP + H+ + 5-Phospho-alpha-D-ribose 1-diphosphate  (cytosol)
   Genes: WP_000933774.1

12. ATP phosphoribosyltransferase, EC 2.4.2.17
   ATP + 5-Phospho-alpha-D-ribose 1-diphosphate → Diphosphate + 1-(5-Phosphoribosyl)-ATP  (cytosol)
   Genes: WP_000944149.1 or WP_001065591.1